Organism: Homo sapiens
Category: Metabolic

Description:
A triglyceride (TG, triacylglycerol, TAG, or triacylglyceride) is an ester derived from glycerol and three fatty acids. Triglycerides are the main constituents of body fat in humans and other animals, as well as vegetable fat. They are also present in the blood to enable the bidirectional transference of adipose fat and blood glucose from the liver, and are a major component of human skin oils. (Wikipedia) De novo biosynthesis of triglycerides is also known as the phosphatidic acid pathway, and it is mainly associated with the liver and adipose tissue. All membrane-localized enzymes are coloured dark green in the image. First, dihydroxyacetone phosphate (or glycerone phosphate) from glycolysis is used by the cytosolic enzyme glycerol-3-phosphate dehydrogenase [NAD(+)] to synthesize sn-glycerol 3-phosphate. Second, the mitochondrial outer membrane enzyme glycerol-3-phosphate acyltransferase esterifies an acyl-group to the sn-1 position of sn-glycerol 3-phosphate to form 1-acyl-sn-glycerol 3-phosphate (lysophosphatidic acid or LPA). The next three steps are localized to the endoplasmic reticulum membrane. The enzyme 1-acyl-sn-glycerol-3-phosphate acyltransferase converts LPA into phosphatidic acid (1,2-diacyl-sn-glycerol 3-phosphate) by esterifying an acyl-group to the sn-2 position of the glycerol backbone. Next, magnesium-dependent phosphatidate phosphatase catalyzes the conversion of phosphatidic acid into diacylglycerol. Last, the enzyme diacylglycerol O-acyltransferase synthesizes triacylglycerol from diacylglycerol and a fatty acyl-CoA.

Steps:
1. NADH + Dihydroxyacetone phosphate + Hydrogen Ion => NAD + Glycerol 3-phosphate; catalysed by Glycerol-3-phosphate dehydrogenase [NAD(+)], cytoplasmic (GPD1)
2. Dihomo-gamma-Linolenoyl-CoA + Glycerol 3-phosphate => Coenzyme A + LPA(20:3(8Z,11Z,14Z)/0:0); catalysed by Glycerol-3-phosphate acyltransferase 1, mitochondrial (GPAM)
3. Eicosanoyl-CoA + LPA(20:3(8Z,11Z,14Z)/0:0) => Coenzyme A + PA(20:3(8Z,11Z,14Z)/20:0); catalysed by 1-acyl-sn-glycerol-3-phosphate acyltransferase alpha (AGPAT1)
4. Water + PA(20:3(8Z,11Z,14Z)/20:0) => DG(20:3(8Z,11Z,14Z)/20:0/0:0) + Phosphate; catalysed by Phosphatidate phosphatase LPIN1 (LPIN1)
5. Dihomo-gamma-Linolenoyl-CoA + DG(20:3(8Z,11Z,14Z)/20:0/0:0) => Coenzyme A + TG(20:3(8Z,11Z,14Z)/20:0/20:3(8Z,11Z,14Z)); catalysed by Diacylglycerol O-acyltransferase 1 (DGAT1)

Linked pathways:
Glycolysis via Dihydroxyacetone phosphate

Proteins:
Glycerol-3-phosphate acyltransferase 1, mitochondrial (GPAM, Q9HCL2); Glycerol-3-phosphate dehydrogenase [NAD(+)], cytoplasmic (GPD1, P21695); 1-acyl-sn-glycerol-3-phosphate acyltransferase alpha (AGPAT1, Q99943); Diacylglycerol O-acyltransferase 1 (DGAT1, O75907); Phosphatidate phosphatase LPIN1 (LPIN1, Q14693)

Metabolites:
Coenzyme A; DG(20:3(8Z,11Z,14Z)/20:0/0:0); Dihomo-gamma-Linolenoyl-CoA; Dihydroxyacetone phosphate; Eicosanoyl-CoA; Glycerol 3-phosphate; Hydrogen Ion; LPA(20:3(8Z,11Z,14Z)/0:0); NAD; NADH; PA(20:3(8Z,11Z,14Z)/20:0); Phosphate; TG(20:3(8Z,11Z,14Z)/20:0/20:3(8Z,11Z,14Z)); Water

References:
PMID 18238778, PMID 21873652, PMID 16214399, PMID 8944226, PMID 24549054, PMID 7772607, PMID 14702039, PMID 17974005

Pathway: De Novo Triacylglycerol Biosynthesis TG(20:3(8Z,11Z,14Z)/20:0/20:3(8Z,11Z,14Z)) (SMP0035078, PW035980)